One subsystem of m9-EX_glc_e:3.72-EX_glcn_e:3.72Context_Model (extrevaro/e-merlin), a genome-scale metabolic model of Pseudomonas putida KT2440: 35 reactions and 46 genes.
The model file names no subsystems; reactions are grouped by the subsystem or pathway that their identifiers have in BiGG, VMH, KEGG or MetaCyc, so a group may be only a fragment of its pathway.

reaction | equation | compartment | EC | gene rule | PMID
Acetylornithine deacetylase | N2-Acetyl-L-ornithine + H2O => Acetate + Ornithine | cytosol | 3.5.1.14, 3.5.1.16 | PP_1346 or PP_5186 | -
Ornithine carbamoyltransferase | Carbamoyl phosphate + Ornithine => L-Citrulline + H+ + Phosphate | cytosol | 2.1.3.3 | PP_1000 and PP_1079 | -
Argininosuccinate synthase | ATP C10H12N5O13P3 + L-Citrulline + L-Aspartate => AMP C10H12N5O7P + N(omega)-(L-Arginino)succinate + H+ + Diphosphate | cytosol | 6.3.4.5 | PP_1088 | -
Argininosuccinate lyase | N(omega)-(L-Arginino)succinate <=> L-Arginine + Fumarate | cytosol | 4.3.2.1 | PP_0184 | -
Arginine decarboxylase | L-Arginine + H+ => Agmatine + CO2 | cytosol | 4.1.1.19 | PP_0567 | -
Agmatinase | Agmatine + H2O => Putrescine + Urea CH4N2O | cytosol | 3.5.3.11 | PP_2196 | -
Putrescine Transaminase | 2-Oxoglutarate + Putrescine => 4-Aminobutanal + L-Glutamate | cytosol | 2.6.1.29, 2.6.1.82 | PP_2180 or PP_5182 | -
Aminobutyraldehyde dehydrogenase | 4-Aminobutanal + H2O + NAD+ => 4-Aminobutanoate + 2 H+ + NADH | cytosol | 1.2.1.-, 1.2.1.19, 1.2.1.3 | PP_1481 or PP_2801 or PP_5278 | -
4-aminobutyrate transaminase | 4-Aminobutanoate + 2-Oxoglutarate => L-Glutamate + Succinic semialdehyde | cytosol | 2.6.1.19 | PP_0214 or PP_4108 | -
Acetylornithine transaminase | N2-Acetyl-L-ornithine + 2-Oxoglutarate <=> N-Acetyl-L-glutamate 5-semialdehyde + L-Glutamate | cytosol | 2.6.1.11 | PP_4481 | -
N-acetyl-g-glutamyl-phosphate reductase | N-Acetyl-L-glutamate 5-semialdehyde + NADP+ + Phosphate <=> N-Acetyl-L-glutamyl 5-phosphate + H+ + NADPH | cytosol | 1.2.1.38 | PP_0432 or PP_3633 | -
Glutamate 5-kinase | ATP C10H12N5O13P3 + L-Glutamate => ADP C10H12N5O10P2 + L-Glutamate 5-phosphate | cytosol | 2.7.2.11 | PP_0691 | -
2-keto-4-methylthiobutyrate transamination | 2-keto-4-methylthiobutyrate + L-Glutamate => 2-Oxoglutarate + L-Methionine | cytosol | 2.6.1.5, 2.6.1.57 | PP_1972 or PP_3590 | -
Succinylornithine transaminase | 2-Oxoglutarate + N2-Succinyl-L-ornithine => L-Glutamate + N2-Succinyl-L-glutamate 5-semialdehyde | cytosol | 2.6.1.81 | PP_4481 | -
N-acetylglutamate synthase | Acetyl-CoA + L-Glutamate => N-Acetyl-L-glutamate + CoA + H+ | cytosol | 2.3.1.1 | PP_5185 | -
Acetylglutamate kinase | N-Acetyl-L-glutamate + ATP C10H12N5O13P3 => N-Acetyl-L-glutamyl 5-phosphate + ADP C10H12N5O10P2 | cytosol | 2.7.2.8 | PP_5289 | -
Succinylglutamic semialdehyde dehydrogenase | H2O + NAD+ + N2-Succinyl-L-glutamate 5-semialdehyde => 2 H+ + NADH + N2-Succinyl-L-glutamate | cytosol | 1.2.1.71 | PP_4478 | -
Succinylglutamate desuccinylase | H2O + N2-Succinyl-L-glutamate => L-Glutamate + Succinate | cytosol | 3.5.1.96 | PP_4475 | -
Succinate-semialdehyde dehydrogenase (NADP) | H2O + NADP+ + Succinic semialdehyde => 2 H+ + NADPH + Succinate | cytosol | 1.2.1.16, 1.2.1.79 | PP_0213 or PP_2488 or PP_3151 or PP_4422 | -
L Arginine pyruvate transaminase | L-Arginine + Pyruvate <=> L-Alanine + 2-Oxoarginine | cytosol | 2.6.1.84 | PP_3721 | -
Arginine racemase | L-Arginine <=> D-Arginine | cytosol | - | PP_3722 | -
Arginine succinyltransferase | L-Arginine + Succinyl-CoA => CoA + H+ + N2-Succinyl-L-arginine | cytosol | 2.3.1.109 | PP_4479 and PP_4480 | -
Succinylarginine dihydrolase | 2 H+ + 2 H2O + N2-Succinyl-L-arginine => CO2 + 2 Ammonium + N2-Succinyl-L-ornithine | cytosol | 3.5.3.23 | PP_4477 | -
Ornithine carbamoyltransferase  catabolic | L-Citrulline + H+ + Phosphate => Carbamoyl phosphate + Ornithine | cytosol | - | PP_1000 | -
Ornithine cyclodeaminase | Ornithine => Ammonium + L-Proline | cytosol | 4.3.1.12 | PP_3190 or PP_3533 or PP_4431 | -
Proline dehydrogenase | FAD + L-Proline => 1-Pyrroline-5-carboxylate + FADH2 + H+ | cytosol | 1.5.-.-, 1.5.99.8 | PP_4947 | -
1-pyrroline-5-carboxylate dehydrogenase | 1-Pyrroline-5-carboxylate + 2 H2O + NAD+ => L-Glutamate + H+ + NADH | cytosol | 1.2.1.88, 1.5.1.12 | PP_4947 | -
Pyrroline-5-carboxylate reductase | 1-Pyrroline-5-carboxylate + 2 H+ + NADPH => NADP+ + L-Proline | cytosol | 1.5.1.2 | PP_3778 or PP_5095 | -
Ornithine Decarboxylase | H+ + Ornithine => CO2 + Putrescine | cytosol | 4.1.1.17 | PP_0864 | -
Aminopeptidase (pro-gly) | H2O + L-Prolinylglycine => Glycine + L-Proline | cytosol | - | PP_0980 or PP_2017 | -
Arginine decarboxylase | L-Arginine + H+ => Agmatine + CO2 | periplasm | 4.1.1.19 | PP_0567 | -
L-glutamate 5-semialdehyde dehydratase (spontaneous) | L-Glutamate 5-semialdehyde => 1-Pyrroline-5-carboxylate + H+ + H2O | cytosol | - | PP_s0001 | -
4 Guanidinobutanoate | 4-Guanidinobutanal + H2O + NAD+ => 4 Guanidinobutanoate C5H11N3O2 + 2 H+ + NADH | cytosol | 1.2.1.54 | PP_5278 | -
4-Guanidinobutanoate amidinohydrolase | 4 Guanidinobutanoate C5H11N3O2 + H2O => 4-Aminobutanoate + Urea CH4N2O | cytosol | 3.5.3.7 | PP_4523 | -
5-methylthioribose-1-phosphate isomerase | 5-Methylthio-5-deoxy-D-ribose 1-phosphate <=> 5-Methylthio-5-deoxy-D-ribulose 1-phosphate | cytosol | 5.3.1.23 | PP_1766 | -

Subsystem: Arginine and proline metabolism